Phenylalanine, tyrosine and tryptophan biosynthesis in an organism or community that the file does not name
Subsystem of bin10.mdl (vicru93/Community-scale-metabolic-modelling-in-AD), a genome-scale metabolic model of an organism or community that the file does not name. It holds 18 reactions and 24 genes.
The model file names no subsystems; reactions are grouped by the subsystem or pathway that their identifiers have in BiGG, VMH, KEGG or MetaCyc, so a group may be only a fragment of its pathway.

reaction | equation | compartment | EC | gene rule | PMID
L-arogenate:2-oxoglutarate aminotransferase | Oxaloacetate + Pretyrosine <-> L-Aspartate + Prephenate | cytosol | 2.6.1.78, 2.6.1.57 | g_Roseburia_Cs_.CDS.1880 | -
Prephenate:NAD+ oxidoreductase(decarboxylating) | NAD + Prephenate -> NADH + CO2 + p-hydroxyphenylpyruvate | cytosol | 1.3.1.12 | g_Roseburia_Cs_.CDS.2535 and g_Roseburia_Cs_.CDS.2535_mRNA | -
prephenate hydro-lyase (decarboxylating; phenylpyruvate-forming) | H+ + Prephenate -> H2O + CO2 + Phenylpyruvate | cytosol | 4.2.1.51, 4.2.1.91 | g_Roseburia_Cs_.CDS.140 or g_Roseburia_Cs_.CDS.140 | -
Phosphoenolpyruvate:D-erythrose-4-phosphate C-(1-carboxyvinyl)transferase (phosphate hydrolysing, 2-carboxy-2-oxoethyl-forming) | H2O + Phosphoenolpyruvate + D-Erythrose4-phosphate -> Phosphate + DAHP | cytosol | 2.5.1.54, 4.1.2.15 | g_Roseburia_Cs_.CDS.1923_mRNA and g_Roseburia_Cs_.CDS.358_mRNA and g_Roseburia_Cs_.CDS.358 and g_Roseburia_Cs_.CDS.1923 | -
2-Dehydro-3-deoxy-D-arabino-heptonate 7-phosphate phosphate-lyase (cyclyzing) | DAHP -> Phosphate + 5-Dehydroquinate | cytosol | 4.2.3.4 | g_Roseburia_Cs_.CDS.2844 and g_Roseburia_Cs_.CDS.2844_mRNA | -
3-Dehydroquinate hydro-lyase | 5-Dehydroquinate -> H2O + 3-Dehydroshikimate | cytosol | 4.2.1.10 | - | -
Shikimate:pyrroloquinoline-quinone 3-oxidoreductase | 3-Dehydroshikimate + PQQH2 -> Pyrroloquinoline-quinone + Shikimate | cytosol | 1.1.5.8, 1.1.99.25 | - | -
ATP:shikimate 3-phosphotransferase | ATP + Shikimate -> ADP + H+ + 3-phosphoshikimate | cytosol | 2.7.1.71 | g_Roseburia_Cs_.CDS.1143_mRNA and g_Roseburia_Cs_.CDS.1143 | -
Phosphoenolpyruvate:3-phosphoshikimate 5-O-(1-carboxyvinyl)-transferase | Phosphoenolpyruvate + 3-phosphoshikimate <-> Phosphate + 5-O--1-Carboxyvinyl-3-phosphoshikimate | cytosol | 2.5.1.19 | g_Roseburia_Cs_.CDS.2535 and g_Roseburia_Cs_.CDS.2535_mRNA | -
5-O-(1-Carboxyvinyl)-3-phosphoshikimate phosphate-lyase (chorismate-forming) | 5-O--1-Carboxyvinyl-3-phosphoshikimate -> Phosphate + Chorismate | cytosol | 4.2.3.5 | - | -
Chorismate pyruvate-lyase (amino-accepting) | L-Glutamine + Chorismate -> Pyruvate + L-Glutamate + H+ + Anthranilate | cytosol | 4.1.3.27 | g_Roseburia_Cs_.CDS.2250 and g_Roseburia_Cs_.CDS.2847_mRNA and g_Roseburia_Cs_.CDS.2250_mRNA and g_Roseburia_Cs_.CDS.2847 | -
N-(5-Phospho-D-ribosyl)anthranilate:pyrophosphate phosphoribosyl-transferase | Anthranilate + PRPP -> PPi + H+ + N-5-phosphoribosyl-anthranilate | cytosol | 2.4.2.18 | - | -
N-(5-Phospho-beta-D-ribosyl)anthranilate ketol-isomerase | N-5-phosphoribosyl-anthranilate <-> 1-(2-carboxyphenylamino)-1-deoxyribulose 5-phosphate | cytosol | 5.3.1.24 | g_Roseburia_Cs_.CDS.2849_mRNA and g_Roseburia_Cs_.CDS.2849 and g_Roseburia_Cs_.CDS.2859 and g_Roseburia_Cs_.CDS.2859_mRNA | -
1-(2-Carboxyphenylamino)-1-deoxy-D-ribulose-5-phosphate carboxy-lyase(cyclizing) | H+ + 1-(2-carboxyphenylamino)-1-deoxyribulose 5-phosphate -> H2O + CO2 + Indoleglycerol phosphate | cytosol | 4.1.1.48 | g_Roseburia_Cs_.CDS.2848 and g_Roseburia_Cs_.CDS.2848_mRNA | -
(1S,2R)-1-C-(indol-3-yl)glycerol 3-phosphate D-glyceraldehyde-3-phosphate-lyase | Indoleglycerol phosphate <-> Glyceraldehyde3-phosphate + indol | cytosol | 4.1.2.8, 4.2.1.20 | g_Roseburia_Cs_.CDS.2858 and g_Roseburia_Cs_.CDS.2858_mRNA | -
L-serine hydro-lyase (adding indole; L-tryptophan-forming) | L-Serine + indol -> H2O + L-Tryptophan | cytosol | 4.2.1.20, 4.2.1.122 | g_Roseburia_Cs_.CDS.2858 and g_Roseburia_Cs_.CDS.2858_mRNA | -
Chorismate pyruvatemutase | Chorismate -> Prephenate | cytosol | 5.4.99.5 | g_Roseburia_Cs_.CDS.140 or g_Roseburia_Cs_.CDS.140 | -
chorismate pyruvate-lyase (amino-accepting; anthranilate-forming) | NH3 + Chorismate -> H2O + Pyruvate + H+ + Anthranilate | cytosol | 4.1.3.27 | g_Roseburia_Cs_.CDS.2250 and g_Roseburia_Cs_.CDS.2847_mRNA and g_Roseburia_Cs_.CDS.2250_mRNA and g_Roseburia_Cs_.CDS.2847 | -

Genes: g_Roseburia_Cs_.CDS.2858, g_Roseburia_Cs_.CDS.2858_mRNA, g_Roseburia_Cs_.CDS.1143_mRNA, g_Roseburia_Cs_.CDS.1143, g_Roseburia_Cs_.CDS.2535, g_Roseburia_Cs_.CDS.2535_mRNA, g_Roseburia_Cs_.CDS.2844, g_Roseburia_Cs_.CDS.2844_mRNA, g_Roseburia_Cs_.CDS.2250, g_Roseburia_Cs_.CDS.2847_mRNA, g_Roseburia_Cs_.CDS.2250_mRNA, g_Roseburia_Cs_.CDS.2847, g_Roseburia_Cs_.CDS.140, g_Roseburia_Cs_.CDS.1880, g_Roseburia_Cs_.CDS.2849_mRNA, g_Roseburia_Cs_.CDS.2849, g_Roseburia_Cs_.CDS.2859, g_Roseburia_Cs_.CDS.2859_mRNA, g_Roseburia_Cs_.CDS.1923_mRNA, g_Roseburia_Cs_.CDS.358_mRNA, g_Roseburia_Cs_.CDS.358, g_Roseburia_Cs_.CDS.1923, g_Roseburia_Cs_.CDS.2848, g_Roseburia_Cs_.CDS.2848_mRNA